One subsystem of Pseudomonas_syringae_pv__syringae_B728a_SEED_model (roschlec/phdproject), a genome-scale metabolic model of Pseudomonas syringae: 9 reactions and 8 genes.
The model file names no subsystems; reactions are grouped by the subsystem or pathway that their identifiers have in BiGG, VMH, KEGG or MetaCyc, so a group may be only a fragment of its pathway.

- L-2-Amino-6-oxopimelate => H2O + H+ + tetrahydrodipicolinate in the cytosol_0. rxn03012 (EC 3.5.99.-), encoded by unknown gene.
- H2O + NAD + Saccharopine <=> NADH + 2-Oxoglutarate + L-Lysine + H+ in the cytosol_0. N6 L 1 3 Dicarboxypropyl L lysine NAD plus oxidoreductase L lysine forming (EC 1.5.1.7), encoded by fig|205918.64.peg.3204.
- 2-Oxoglutarate + N-Succinyl-L-2,6-diaminopimelate <=> L-Glutamate + N-Succinyl-L-2-amino-6-oxopimelate in the cytosol_0. N Succinyl L 2 6 diaminoheptanedioate 2 oxoglutarate amino transferase (EC 2.6.1.17), encoded by fig|205918.64.peg.1357.
- CoA + N-Succinyl-L-2-amino-6-oxopimelate => H2O + Succinyl-CoA + tetrahydrodipicolinate in the cytosol_0. Succinyl CoA 2 3 4 5 tetrahydropyridine 2 6 dicarboxylate N succinyltransferase (EC 2.3.1.117), encoded by fig|205918.64.peg.1353 or fig|205918.64.peg.1353.
- H+ + meso-2,6-Diaminopimelate <=> CO2 + L-Lysine in the cytosol_0. meso 2 6 diaminoheptanedioate carboxy lyase L lysine forming (EC 4.1.1.20), encoded by fig|205918.64.peg.177.
- H2O + N-Succinyl-L-2,6-diaminopimelate <=> Succinate + LL-2,6-Diaminopimelate in the cytosol_0. N-Succinyl-LL-2,6-diaminoheptanedioate amidohydrolase (EC 3.5.1.18), encoded by fig|205918.64.peg.1348.
- LL-2,6-Diaminopimelate <=> meso-2,6-Diaminopimelate in the cytosol_0. LL-2,6-Diaminoheptanedioate 2-epimerase (EC 5.1.1.7), encoded by fig|205918.64.peg.178.
- ATP + meso-2,6-Diaminopimelate + UDP-N-acetylmuramoyl-L-alanyl-D-glutamate => ADP + Phosphate + H+ + UDP-N-acetylmuramoyl-L-alanyl-D-gamma-glutamyl-meso-2-6-diaminopimelate in the cytosol_0. UDP N acetylmuramoyl L alanyl D glutamate L meso 2 6 diaminoheptanedioate gamma ligase ADP forming (EC 6.3.2.13), encoded by fig|205918.64.peg.4186.
- ATP + Ala-Ala + UDP-N-acetylmuramoyl-L-alanyl-D-gamma-glutamyl-meso-2-6-diaminopimelate => ADP + Phosphate + H+ + UDP-N-acetylmuramoyl-L-alanyl-D-glutamyl-6-carboxy-L-lysyl-D-alanyl- D-alanine in the cytosol_0. UDP N acetylmuramoyl L alanyl D glutamyl meso 2 6 diaminoheptanedioate D alanyl D alanine ligaseADP forming (EC 6.3.2.10, 6.3.2.15), encoded by fig|205918.64.peg.4185.

Genes: fig|205918.64.peg.178, fig|205918.64.peg.4186, fig|205918.64.peg.177, fig|205918.64.peg.3204, fig|205918.64.peg.1357, fig|205918.64.peg.4185, fig|205918.64.peg.1353, fig|205918.64.peg.1348

Subsystem: Lysine biosynthesis